One subsystem of AGORA 1.03 Bacillus firmus DS1, a genome-scale metabolic model of Bacillus firmus DS1: 9 reactions and 11 genes.

- D-Fructose 1-phosphate ⇌ Dihydroxyacetone phosphate + D-Glyceraldehyde in the cytosol. D-Fructose 1-Phosphate D-Glyceraldehyde-3-Phosphate-Lyase (EC 4.1.2.13), encoded by g.209412.CDS.969.
- ATP + D-Glyceraldehyde → ADP + Glyceraldehyde 3-phosphate + H+ in the cytosol. Triokinase (EC 2.7.1.28), encoded by g.209412.CDS.2730.
- ATP + L-fucose → ADP + L-Fucose 1-phosphate + H+ in the cytosol. Fucokinase (EC 2.7.1.52), encoded by g.209412.CDS.2857.
- D-Mannitol 1-phosphate + NAD+ ⇌ D-Fructose 6-phosphate + H+ + NADH in the cytosol. mannitol-1-phosphate 5-dehydrogenase (EC 1.1.1.17), encoded by g.209412.CDS.2702 or g.209412.CDS.2702.
- D-Mannose 6-phosphate ⇌ D-Fructose 6-phosphate in the cytosol. Mannose-6-Phosphate Isomerase (EC 5.3.1.8), encoded by g.209412.CDS.2279 or g.209412.CDS.2807.
- D-Fructose 6-phosphate + UTP → D-Fructose 1,6-bisphosphate + H+ + UDP in the cytosol. UTP:D-Fructose-6-Phosphate 1-Phosphotransferase, encoded by g.209412.CDS.5244 or g.209412.CDS.5115.
- D-Mannose 1-phosphate ⇌ D-Mannose 6-phosphate in the cytosol. Phosphomannomutase (EC 5.4.2.8), encoded by g.209412.CDS.287.
- D-glucose ⇌ D-Fructose in the cytosol. xylose isomerase (EC 5.3.1.5), encoded by g.209412.CDS.5079.
- ATP + D-Fructose → ADP + D-Fructose 6-phosphate + H+ in the cytosol. Hexokinase (D-Fructose:ATP) (EC 2.7.1.1, 2.7.1.4), encoded by g.209412.CDS.2714.

Subsystem: Fructose and mannose metabolism